One subsystem of 1759399.3 (emmamglass/Bacterial_Pathogens_GENRE_Database), a genome-scale metabolic model of Streptococcus sp. A12: 16 reactions and 16 genes.
The model file names no subsystems; reactions are grouped by the subsystem or pathway that their identifiers have in BiGG, VMH, KEGG or MetaCyc, so a group may be only a fragment of its pathway.
Identifiers like fpa:FPR_29210 are KEGG genes, often of other species, which seem to stand in for this genome's matching genes.

reaction | equation | compartment | EC | gene rule | PMID
S-Adenosyl-L-Methionine:Cobalt-Precorrin-5B (C1)-Methyltransferase | Cobalt-precorrin 5B + S-Adenosyl-L-methionine <-> Cobalt-precorrin 6 + S-Adenosyl-homocysteine + H+ | cytosol | 2.1.1.195 | fpa:FPR_29210 or pth:PTH_0951 or fpr:FP2_02770 | -
rxn07588 | S-Adenosyl-L-methionine + Cobalt-precorrin 6B <-> Cobalt-precorrin 7 + S-Adenosyl-homocysteine + H+ | cytosol | 2.1.1.-, 2.1.1.132 | metb:AW729_06750 | -
Uroporphyrinogen Methyltransferase | 2 S-Adenosyl-L-methionine + UroporphyrinogenIII <-> Precorrin 2 + 2 S-Adenosyl-homocysteine + H+ | cytosol | 2.1.1.107 | tvu:AB849_013105 | -
adenosylcobyric acid synthase (glutamine-hydrolysing) | Adenosyl cobyrinate diamide + 4 H2O + 4 ATP + 4 L-Glutamine <-> Adenosylcobyric acid + 4 ADP + 4 Phosphate + 4 L-Glutamate + 4 H+ | cytosol | 6.3.5.10 | mru:mru_1638 | -
Glutamate--Trna Ligase | tRNA-Glu + ATP + L-Glutamate <-> L-Glutamyl-tRNA-Glu + PPi + AMP + H+ | cytosol | 6.1.1.17, 6.1.1.24 | stra:ATM98_06140 | -
Anaerobic Cobalt Chelatase | Co2+ + Sirohydrochlorin <-> Cobalt-precorrin 2 + 2 H+ | cytosol | 4.99.1.3 | kal:KALB_1452 | -
Coproporphyrinogen-Iii:S-Adenosyl-L-Methionine Oxidoreductase(Decarboxylating) | CoproporphyrinogenIII + 2 S-Adenosyl-L-methionine <-> ProtoporphyrinogenIX + 2 5'-Deoxyadenosine + 2 CO2 + 2 L-Methionine | cytosol | 1.3.98.3, 1.3.99.22 | bwh:A9C19_05950 or csr:Cspa_c34350 | -
Protoporphyrinogen-IX:oxygen oxidoreductase | 3 O2 + 2 ProtoporphyrinogenIX <-> 6 H2O + 2 Protoporphyrin | cytosol | 1.3.3.4 | - | -
FCLT | Protoporphyrin + Fe2+ <-> Heme + 2 H+ | cytosol | 4.99.1.1 | stra:ATM98_01650 | -
CobT | Dimethylbenzimidazole + Nicotinate ribonucleotide <-> H+ + Niacin + alpha-Ribazole 5'-phosphate | cytosol | 2.4.2.21 | bpl:BURPS1106A_1037 or bpsa:BBU_1201 | -
alpha-ribazole 5-phosphate phosphatase | alpha-Ribazole 5'-phosphate + H2O -> alpha-Ribazole + Phosphate | cytosol | 3.1.3.73 | bpro:PMF13cell1_03450 or thep:DYI95_010310 | -
rxn11665 | Mg-Protoporphyrin IX 13-monomethyl ester + H2O + A <-> 13(1)-Hydroxy-Mg-protoporphyrin IX 13-monomethyl ester + AH2 | cytosol | - | cyj:Cyan7822_3999 | -
rxn11666 | 13(1)-Hydroxy-Mg-protoporphyrin IX 13-monomethyl ester + A <-> 13(1)-Oxo-Mg-protoporphyrin IX 13-monomethyl ester + AH2 | cytosol | - | cyj:Cyan7822_3999 | -
rxn11667 | 13(1)-Oxo-Mg-protoporphyrin IX 13-monomethyl ester + A <-> Divinylprotochlorophyllide + AH2 | cytosol | - | cyj:Cyan7822_3999 | -
Hydroxymethylbilane hydro-lyase(cyclizing) | Hydroxymethylbilane <-> UroporphyrinogenIII + H2O | cytosol | 4.2.1.75 | tvu:AB849_013105 | -
Fe(II):oxygen oxidoreductase | 4 Fe2+ + O2 + 4 H+ <-> 4 fe3 + 2 H2O | cytosol | 1.16.3.1 | - | -

Subsystem: Porphyrin and chlorophyll metabolism